AGORA 1.03 Staphylococcus saprophyticus subsp. saprophyticus ATCC 15305: Fatty acid oxidation
Organism: Staphylococcus saprophyticus subsp. saprophyticus ATCC 15305
9 reactions and 8 genes.

- Acetyl-CoA + Butanoyl-CoA <-> 3-Oxohexanoyl-CoA + CoA in the cytosol. acetyl-CoA C-acyltransferase (butanoyl-CoA) (r) (EC 2.3.1.16, 2.3.1.9), encoded by (g.966.peg.1757 or g.966.peg.1251 or g.966.peg.1749) or (g.966.peg.1757 or g.966.peg.1251).
- Acetyl-CoA + Hexanoyl-CoA (n-C6:0CoA) <-> 3-Oxooctanoyl-CoA + CoA in the cytosol. acetyl-CoA C-acyltransferase (hexanoyl-CoA) (r) (EC 2.3.1.9), encoded by g.966.peg.1251 or g.966.peg.1749 or g.966.peg.1757.
- Acetyl-CoA + Octanoyl-CoA (n-C8:0CoA) <-> 3-Oxodecanoyl-CoA + CoA in the cytosol. acetyl-CoA C-acyltransferase (octanoyl-CoA) (r) (EC 2.3.1.16, 2.3.1.9), encoded by g.966.peg.1757 or g.966.peg.1749 or g.966.peg.1251.
- Acetyl-CoA + Decanoyl-CoA (n-C10:0CoA) <-> 3-Oxododecanoyl-CoA + CoA in the cytosol. acetyl-CoA C-acyltransferase (decanoyl-CoA) (r) (EC 2.3.1.9), encoded by g.966.peg.1757 or g.966.peg.1749 or g.966.peg.1251.
- Acetyl-CoA + Dodecanoyl-CoA (n-C12:0CoA) <-> 3-Oxotetradecanoyl-CoA + CoA in the cytosol. acetyl-CoA C-acyltransferase (dodecanoyl-CoA) (r) (EC 2.3.1.16, 2.3.1.9), encoded by g.966.peg.1749 or g.966.peg.1251 or g.966.peg.1757.
- Acetyl-CoA + Tetradecanoyl-CoA (n-C14:0CoA) <-> 3-oxopalmitoyl-CoA(4-) + CoA in the cytosol. acetyl-CoA C-acyltransferase (tetradecanoyl-CoA) (r) (EC 2.3.1.155, 2.3.1.16, 2.3.1.9), encoded by g.966.peg.1757 or g.966.peg.1749 or g.966.peg.1251.
- Acetyl-CoA + ATP + Bicarbonate -> ADP + H+ + Malonyl-CoA + phosphate in the cytosol. Acetyl Coenzyme A Carboxylase (EC 6.4.1.2), encoded by g.966.peg.683 or g.966.peg.570.
- acyl carrier protein + Malonyl-CoA <-> CoA + Malonyl-[acyl-carrier protein] in the cytosol. Malonyl Coenzyme A-Acp Transacylase (EC 2.3.1.-, 2.3.1.0, 2.3.1.39), encoded by g.966.peg.28.
- acyl carrier protein + Acetyl-CoA <-> Acetyl-ACP + CoA in the cytosol. Acetyl Coenzyme A Acp Transacylase (EC 2.3.1.-, 2.3.1.179, 2.3.1.180), encoded by g.966.peg.531 and g.966.peg.861.